Metabolic pathways - Clostridium cadaveris (part 4 of 5)
KEGG pathway ccaa01100
Organism: Clostridium cadaveris (Prokaryotes > Bacteria > Clostridia > Clostridium)
Projected from a reference pathway through KEGG orthologs, so not all of it need apply to this organism.

Further reactions:
  Glycerone phosphate <=> Methylglyoxal. Glycerone phosphate <=> Methylglyoxal + Orthophosphate (R01016, EC 4.2.3.3). Catalysed by methylglyoxal synthase: mgsA (KQH81_11200).
  D-Fructose 6-phosphate <=> D-Fructose 1,6-bisphosphate. Diphosphate + D-Fructose 6-phosphate <=> Orthophosphate + D-Fructose 1,6-bisphosphate (R00764, EC 2.7.1.90). Catalysed by ATP-dependent phosphofructokinase / diphosphate-dependent phosphofructokinase: KQH81_04195, KQH81_06320.
  GTP <=> Guanosine 3'-diphosphate 5'-triphosphate. ATP + GTP <=> AMP + Guanosine 3'-diphosphate 5'-triphosphate (R00429, EC 2.7.6.5). Catalysed by GTP diphosphokinase / guanosine-3',5'-bis(diphosphate) 3'-diphosphatase: KQH81_07150; GTP pyrophosphokinase: KQH81_04295.
  Guanosine 3'-diphosphate 5'-triphosphate <=> Guanosine 3',5'-bis(diphosphate). Guanosine 3'-diphosphate 5'-triphosphate + H2O <=> Guanosine 3',5'-bis(diphosphate) + Orthophosphate (R03409, EC 3.6.1.11, 3.6.1.40). Catalysed by exopolyphosphatase / guanosine-5'-triphosphate,3'-diphosphate pyrophosphatase: KQH81_06400.
  Guanosine 3',5'-bis(diphosphate) <=> GDP. Guanosine 3',5'-bis(diphosphate) + H2O <=> GDP + Diphosphate (R00336, EC 3.1.7.2). Catalysed by GTP diphosphokinase / guanosine-3',5'-bis(diphosphate) 3'-diphosphatase: KQH81_07150.
  GDP <=> GTP. GTP + Pyruvate <=> GDP + Phosphoenolpyruvate (R00430, EC 2.7.1.40). Catalysed by pyruvate kinase: pyk, KQH81_12170.
  GTP <=> 3',5'-Cyclic GMP. GTP <=> 3',5'-Cyclic GMP + Diphosphate (R00434, EC 4.6.1.1). Catalysed by adenylate cyclase, class 2: KQH81_04330.
  Guanine <=> GMP. GMP + Diphosphate <=> Guanine + 5-Phospho-alpha-D-ribose 1-diphosphate (R01229, EC 2.4.2.22, 2.4.2.8). Catalysed by hypoxanthine phosphoribosyltransferase: hpt (KQH81_06940), hpt (KQH81_15900); xanthine phosphoribosyltransferase: KQH81_00800.
  Xanthine <=> Xanthosine 5'-phosphate. Xanthosine 5'-phosphate + Diphosphate <=> Xanthine + 5-Phospho-alpha-D-ribose 1-diphosphate (R02142, EC 2.4.2.22, 2.4.2.8). Catalysed by hypoxanthine phosphoribosyltransferase: hpt; xanthine phosphoribosyltransferase: KQH81_00800.
  Xanthosine 5'-phosphate <=> Xanthosine. Xanthosine 5'-phosphate + H2O <=> Xanthosine + Orthophosphate (R02719, EC 3.1.3.5). Catalysed by 5'/3'-nucleotidase: surE; 2',3'-cyclic-nucleotide 2'-phosphodiesterase / 3'-nucleotidase / 5'-nucleotidase: KQH81_12320.
  Xanthosine <=> Xanthine. Xanthosine + Orthophosphate <=> Xanthine + alpha-D-Ribose 1-phosphate (R02297, EC 2.4.2.1). Catalysed by purine-nucleoside phosphorylase: deoD.
  dGTP <=> dGMP. dGTP + H2O <=> dGMP + Diphosphate (R01855, EC 3.6.1.-). Catalysed by XTP/dITP diphosphohydrolase: rdgB (KQH81_13920).
  dGTP <=> Deoxyguanosine. dGTP + H2O <=> Deoxyguanosine + Triphosphate (R01856, EC 3.1.5.1). Catalysed by dGTPase: KQH81_05350, dgt (KQH81_06000), KQH81_06785.
  Deoxyguanosine <=> dGMP. dGMP + H2O <=> Deoxyguanosine + Orthophosphate (R01968, EC 3.1.3.5). Catalysed by 5'/3'-nucleotidase: surE; 2',3'-cyclic-nucleotide 2'-phosphodiesterase / 3'-nucleotidase / 5'-nucleotidase: KQH81_12320.
  Deoxyguanosine <=> Guanine. Deoxyguanosine + Orthophosphate <=> Guanine + 2-Deoxy-D-ribose 1-phosphate (R01969, EC 2.4.2.1). Catalysed by purine-nucleoside phosphorylase: deoD.
  GTP <=> dGTP. GTP + Formate <=> dGTP + CO2 + H2O (R11633, EC 1.1.98.6). Catalysed by ribonucleoside-triphosphate reductase (formate): KQH81_16120.
  Dihydrofolate <=> Folate. Dihydrofolate + NAD+ <=> Folate + NADH + H+ (R02235, EC 1.5.1.3). Catalysed by dihydrofolate reductase: KQH81_01275.
  Folate <=> Tetrahydrofolate. Tetrahydrofolate + 2 NAD+ <=> Folate + 2 NADH + 2 H+ (R00937, EC 1.5.1.3). Catalysed by dihydrofolate reductase: KQH81_01275.
  Tetrahydrofolate <=> Folinic acid. Folinic acid + L-Glutamate <=> Tetrahydrofolate + N-Formyl-L-glutamate (R03189, EC 2.1.2.5). Catalysed by glutamate formiminotransferase / 5-formyltetrahydrofolate cyclo-ligase: ftcD.
  Folinic acid <=> 5,10-Methenyltetrahydrofolate. ATP + Folinic acid + H+ <=> ADP + Orthophosphate + 5,10-Methenyltetrahydrofolate (R02301, EC 6.3.3.2). Catalysed by glutamate formiminotransferase / 5-formyltetrahydrofolate cyclo-ligase: ftcD; 5-formyltetrahydrofolate cyclo-ligase: KQH81_11630.
  Tetrahydrofolate <=> 10-Formyltetrahydrofolate. L-Methionyl-tRNA + 10-Formyltetrahydrofolate <=> Tetrahydrofolate + N-Formylmethionyl-tRNA (R03940, EC 2.1.2.9). Catalysed by methionyl-tRNA formyltransferase: fmt (KQH81_07630).
  Tetrahydrofolate <=> 5,10-Methenyltetrahydrofolate. 5'-Phosphoribosylglycinamide + 5,10-Methenyltetrahydrofolate + H2O <=> 5'-Phosphoribosyl-N-formylglycinamide + Tetrahydrofolate (R04326, EC 2.1.2.2). Catalysed by phosphoribosylglycinamide formyltransferase 1: purN.
  Folate <=> Tetrahydrofolate. Tetrahydrofolate + 2 NADP+ <=> Folate + 2 NADPH + 2 H+ (R00940, EC 1.5.1.3). Catalysed by dihydrofolate reductase: KQH81_01275.
  Dihydrofolate <=> Folate. Dihydrofolate + NADP+ <=> Folate + NADPH + H+ (R02236, EC 1.5.1.3). Catalysed by dihydrofolate reductase: KQH81_01275.
  P1,P4-Bis(5'-adenosyl)tetraphosphate <=> ADP. P1,P4-Bis(5'-adenosyl)tetraphosphate + H2O <=> 2 ADP (R00125, EC 3.6.1.41). Catalysed by bis(5'-nucleosyl)-tetraphosphatase (symmetrical): yqeK (KQH81_11140).
  Adenosine <=> Adenine. Adenosine + Orthophosphate <=> Adenine + alpha-D-Ribose 1-phosphate (R01561, EC 2.4.2.1). Catalysed by purine-nucleoside phosphorylase: deoD; purine-nucleoside/S-methyl-5'-thioadenosine phosphorylase / adenosine deaminase: pgeF.
  AMP <=> Adenine. AMP + Diphosphate <=> Adenine + 5-Phospho-alpha-D-ribose 1-diphosphate (R00190, EC 2.4.2.7). Catalysed by adenine phosphoribosyltransferase: KQH81_07145.
  ATP <=> 3',5'-Cyclic AMP. ATP <=> 3',5'-Cyclic AMP + Diphosphate (R00089, EC 4.6.1.1). Catalysed by adenylate cyclase, class 2: KQH81_04330.
  dATP <=> dADP. dATP + Pyruvate <=> dADP + Phosphoenolpyruvate (R01138, EC 2.7.1.40). Catalysed by pyruvate kinase: pyk, KQH81_12170.
  dADP <=> dAMP. ATP + dAMP <=> ADP + dADP (R01547, EC 2.7.4.3). Catalysed by adenylate kinase: KQH81_15450.
  dAMP <=> Deoxyadenosine. dAMP + H2O <=> Deoxyadenosine + Orthophosphate (R02088, EC 3.1.3.5). Catalysed by 5'/3'-nucleotidase: surE; 2',3'-cyclic-nucleotide 2'-phosphodiesterase / 3'-nucleotidase / 5'-nucleotidase: KQH81_12320.
  Deoxyadenosine <=> Adenine. Deoxyadenosine + Orthophosphate <=> Adenine + 2-Deoxy-D-ribose 1-phosphate (R02557, EC 2.4.2.1). Catalysed by purine-nucleoside phosphorylase: deoD.
  ATP <=> dATP. ATP + Formate <=> dATP + CO2 + H2O (R11634, EC 1.1.98.6). Catalysed by ribonucleoside-triphosphate reductase (formate): KQH81_16120.
  Sulfite <=> Hydrogen sulfide. Sulfite + 3 NADH + 3 H+ <=> Hydrogen sulfide + 3 NAD+ + 3 H2O (R10146). Catalysed by anaerobic sulfite reductase subunit C: asrC; anaerobic sulfite reductase subunit A: asrA; anaerobic sulfite reductase subunit B: asrB.
  Hydrogen sulfide <=> Sulfur. Hydrogen sulfide + NAD+ <=> Sulfur + NADH + H+ (R10419, EC 1.8.1.18). Catalysed by CoA-dependent NAD(P)H sulfur oxidoreductase: KQH81_05935.
  Hydrogen sulfide <=> Sulfur. Hydrogen sulfide + NADP+ <=> Sulfur + NADPH + H+ (R10438, EC 1.8.1.18). Catalysed by CoA-dependent NAD(P)H sulfur oxidoreductase: KQH81_05935.
  L-Methionine <=> Methanethiol. L-Methionine + H2O <=> Methanethiol + Ammonia + 2-Oxobutanoate (R00654, EC 4.4.1.11). Catalysed by methionine-gamma-lyase: megL (KQH81_12255).
  L-Methionine <=> L-Methionine S-oxide. L-Methionine + Thioredoxin disulfide + H2O <=> L-Methionine S-oxide + Thioredoxin (R02025, EC 1.8.4.14). Catalysed by L-methionine (R)-S-oxide reductase: KQH81_09285.
  Cob(I)yrinate a,c diamide <=> Adenosyl cobyrinate a,c diamide. Cob(I)yrinate a,c diamide + ATP <=> Adenosyl cobyrinate a,c diamide + Triphosphate (R05220, EC 2.5.1.17). Catalysed by cob(I)alamin adenosyltransferase: KQH81_09900; cob(I)alamin adenosyltransferase: cobO.
  1-(5'-Phosphoribosyl)-5-amino-4-imidazolecarboxamide <=> 5-Amino-4-imidazolecarboxyamide. 1-(5'-Phosphoribosyl)-5-amino-4-imidazolecarboxamide + Diphosphate <=> 5-Amino-4-imidazolecarboxyamide + 5-Phospho-alpha-D-ribose 1-diphosphate (R04378, EC 2.4.2.7). Catalysed by adenine phosphoribosyltransferase: KQH81_07145.
  Hypoxanthine <=> Adenine. Adenine + H2O <=> Hypoxanthine + Ammonia (R01244, EC 3.5.4.2). Catalysed by adenine deaminase: ade (KQH81_16545).
  Hypoxanthine <=> Deoxyinosine. Deoxyinosine + Orthophosphate <=> Hypoxanthine + 2-Deoxy-D-ribose 1-phosphate (R02748, EC 2.4.2.1). Catalysed by purine-nucleoside phosphorylase: deoD.
  IMP <=> Hypoxanthine. IMP + Diphosphate <=> Hypoxanthine + 5-Phospho-alpha-D-ribose 1-diphosphate (R01132, EC 2.4.2.8). Catalysed by hypoxanthine phosphoribosyltransferase: hpt.
  Dimethylallyl diphosphate <=> tRNA containing 6-isopentenyladenosine. Dimethylallyl diphosphate + tRNA adenine <=> Diphosphate + tRNA containing 6-isopentenyladenosine (R01122, EC 2.5.1.75). Catalysed by tRNA dimethylallyltransferase: miaA (KQH81_08300).
  3-Methyl-2-oxobutanoic acid <=> L-Valine. L-Valine + H2O + NAD+ <=> 3-Methyl-2-oxobutanoic acid + Ammonia + NADH + H+ (R01434, EC 1.4.1.9). Catalysed by leucine dehydrogenase: KQH81_06260.
  2-Oxobutanoate <=> Propanoyl-CoA. 2-Oxobutanoate + CoA <=> Propanoyl-CoA + Formate (R06987, EC 2.3.1.54). Catalysed by formate C-acetyltransferase: pflB.
  (S)-3-Methyl-2-oxopentanoic acid <=> L-Isoleucine. L-Isoleucine + NAD+ + H2O <=> (S)-3-Methyl-2-oxopentanoic acid + Ammonia + NADH + H+ (R02196, EC 1.4.1.9). Catalysed by leucine dehydrogenase: KQH81_06260.
  D-Fructose 1-phosphate <=> Glycerone phosphate. D-Fructose 1-phosphate <=> Glycerone phosphate + D-Glyceraldehyde (R02568, EC 4.1.2.13). Catalysed by fructose-bisphosphate aldolase, class II: fba.
  D-Fructose 1-phosphate <=> D-Fructose 1,6-bisphosphate. ATP + D-Fructose 1-phosphate <=> ADP + D-Fructose 1,6-bisphosphate (R13203, EC 2.7.1.56). Catalysed by 1-phosphofructokinase: pfkB (KQH81_12390).
  D-Mannose <=> D-Mannose 6-phosphate. Protein N(pi)-phospho-L-histidine + D-Mannose <=> Protein histidine + D-Mannose 6-phosphate (R02630, EC 2.7.1.191). Catalysed by mannose PTS system EIIA component: KQH81_09655; mannose PTS system EIIC component: KQH81_09645; mannose PTS system EIID component: KQH81_09640.
  D-Fructose <=> D-Fructose 1-phosphate. Protein N(pi)-phospho-L-histidine + D-Fructose <=> Protein histidine + D-Fructose 1-phosphate (R03232, EC 2.7.1.202). Catalysed by fructose PTS system EIIBC or EIIC component: KQH81_12385.
  alpha-D-Glucose <=> beta-D-Glucose (R01602, EC 5.1.3.3). Catalysed by aldose 1-epimerase: KQH81_05715.
  beta-D-Glucose <=> beta-D-Glucose 6-phosphate. ATP + beta-D-Glucose <=> ADP + beta-D-Glucose 6-phosphate (R01600, EC 2.7.1.2). Catalysed by glucokinase: KQH81_02135.
  alpha-D-Glucose 6-phosphate <=> alpha-D-Glucose. Protein N(pi)-phospho-L-histidine + D-Glucose <=> Protein histidine + alpha-D-Glucose 6-phosphate (R02738, EC 2.7.1.199). Catalysed by glucose PTS system EIICB or EIICBA component: KQH81_10050; maltose/glucose PTS system EIICB component: KQH81_01335, KQH81_10260; glucose PTS system EIICBA or EIICB component: KQH81_00970.
  CTP <=> CMP. CTP + H2O <=> CMP + Diphosphate (R00515, EC 3.6.1.-). Catalysed by nucleoside triphosphate pyrophosphatase: KQH81_11250.
  CMP <=> Cytidine. CMP + H2O <=> Cytidine + Orthophosphate (R00511, EC 3.1.3.5). Catalysed by 5'/3'-nucleotidase: surE; 2',3'-cyclic-nucleotide 2'-phosphodiesterase / 3'-nucleotidase / 5'-nucleotidase: KQH81_12320.
  Cytidine <=> Uridine. Cytidine + H2O <=> Uridine + Ammonia (R01878, EC 3.5.4.5). Catalysed by cytidine deaminase: KQH81_06750.
  Cytidine <=> Cytosine. Cytidine + Orthophosphate <=> Cytosine + alpha-D-Ribose 1-phosphate (R02296, EC 2.4.2.2). Catalysed by pyrimidine-nucleoside phosphorylase: KQH81_08405.
  CMP <=> Cytidine. ATP + Cytidine <=> ADP + CMP (R00513, EC 2.7.1.48). Catalysed by uridine kinase: KQH81_04355, udk (KQH81_07440).
  CMP <=> Cytidine. UTP + Cytidine <=> UDP + CMP (R00516). Catalysed by uridine kinase: KQH81_04355, udk.
  CMP <=> Cytidine. GTP + Cytidine <=> GDP + CMP (R00517, EC 2.7.1.48). Catalysed by uridine kinase: KQH81_04355, udk.
  CMP <=> Cytidine. dATP + Cytidine <=> dADP + CMP (R01548). Catalysed by uridine kinase: KQH81_04355, udk.
  CMP <=> Cytidine. dGTP + Cytidine <=> dGDP + CMP (R02091). Catalysed by uridine kinase: KQH81_04355, udk.
  CMP <=> Cytidine. dCTP + Cytidine <=> dCDP + CMP (R02371). Catalysed by uridine kinase: KQH81_04355, udk.
  CMP <=> Cytidine. dUTP + Cytidine <=> dUDP + CMP (R02372). Catalysed by uridine kinase: KQH81_04355, udk.
  CDP <=> CMP. ATP + CMP <=> ADP + CDP (R00512, EC 2.7.4.25). Catalysed by CMP/dCMP kinase: cmk (KQH81_08340).
  dUDP <=> dUMP. ATP + dUMP <=> ADP + dUDP (R02098, EC 2.7.4.9). Catalysed by dTMP kinase: tmk.
  dUMP <=> dCMP. dCMP + H2O <=> dUMP + Ammonia (R01663, EC 3.5.4.12). Catalysed by dCMP deaminase: KQH81_13410.
  dUTP <=> UTP. UTP + Formate <=> dUTP + CO2 + H2O (R11635, EC 1.1.98.6). Catalysed by ribonucleoside-triphosphate reductase (formate): KQH81_16120.
  CTP <=> dCTP. CTP + Formate <=> dCTP + CO2 + H2O (R11636, EC 1.1.98.6). Catalysed by ribonucleoside-triphosphate reductase (formate): KQH81_16120.
  L-Lysine <=> (3S)-3,6-Diaminohexanoate (R00461, EC 5.4.3.2). Catalysed by lysine 2,3-aminomutase: ablA (KQH81_17170).
  (3S)-3,6-Diaminohexanoate <=> (3S,5S)-3,5-Diaminohexanoate (R03275, EC 5.4.3.3). Catalysed by beta-lysine 5,6-aminomutase alpha subunit: KQH81_17185; beta-lysine 5,6-aminomutase beta subunit: KQH81_17190.
  (3S,5S)-3,5-Diaminohexanoate <=> (S)-5-Amino-3-oxohexanoic acid. (3S,5S)-3,5-Diaminohexanoate + H2O + NAD+ <=> (S)-5-Amino-3-oxohexanoic acid + Ammonia + NADH + H+ (R03349, EC 1.4.1.11). Catalysed by L-erythro-3,5-diaminohexanoate dehydrogenase: KQH81_17165.
  (S)-5-Amino-3-oxohexanoic acid <=> L-3-Aminobutyryl-CoA. (S)-5-Amino-3-oxohexanoic acid + Acetyl-CoA <=> L-3-Aminobutyryl-CoA + Acetoacetate (R10564, EC 2.3.1.247). Catalysed by 3-keto-5-aminohexanoate cleavage enzyme: KQH81_17160.
  5-Aminopentanoate <=> D-Proline (R02825, EC 1.21.4.1). Catalysed by D-proline reductase (dithiol) PrdA: prdA (KQH81_13640); D-proline reductase (dithiol) PrdB: prdB (KQH81_13630).
  D-Lysine <=> (2R,5S)-2,5-Diaminohexanoate (R02852, EC 5.4.3.3). Catalysed by beta-lysine 5,6-aminomutase alpha subunit: KQH81_17185; beta-lysine 5,6-aminomutase beta subunit: KQH81_17190.
  D-Serine <=> Pyruvate. D-Serine <=> Pyruvate + Ammonia (R00221, EC 4.3.1.18). Catalysed by D-serine dehydratase: KQH81_00410.
  L-Serine <=> Dehydroalanine. L-Serine <=> Dehydroalanine + H2O (R00590, EC 4.3.1.17). Catalysed by L-serine dehydratase: sdaAB, sdaAA.
  L-Serine <=> 5,10-Methylenetetrahydromethanopterin. L-Serine + 5,6,7,8-Tetrahydromethanopterin <=> 5,10-Methylenetetrahydromethanopterin + Glycine + H2O (R09099, EC 2.1.2.1). Catalysed by glycine hydroxymethyltransferase: KQH81_07195.
  Chitobiose <=> N-Acetyl-D-glucosamine. Chitobiose + H2O <=> 2 N-Acetyl-D-glucosamine (R00022, EC 3.2.1.52). Catalysed by beta-N-acetylhexosaminidase: KQH81_02535, nagZ (KQH81_16595); hexosaminidase: KQH81_01400, KQH81_01530.
  Hydroxyproline <=> L-1-Pyrroline-3-hydroxy-5-carboxylate. Hydroxyproline + NAD+ <=> L-1-Pyrroline-3-hydroxy-5-carboxylate + NADH + H+ (R03291, EC 1.5.1.2). Catalysed by pyrroline-5-carboxylate reductase: proC.
  Hydroxyproline <=> L-1-Pyrroline-3-hydroxy-5-carboxylate. Hydroxyproline + NADP+ <=> L-1-Pyrroline-3-hydroxy-5-carboxylate + NADPH + H+ (R03293, EC 1.5.1.2). Catalysed by pyrroline-5-carboxylate reductase: proC.
  Hydroxyproline <=> (S)-1-Pyrroline-5-carboxylate. Hydroxyproline <=> (S)-1-Pyrroline-5-carboxylate + H2O (R11819, EC 4.2.1.172). Catalysed by trans-4-hydroxy-L-proline dehydratase: KQH81_14215.
  L-Proline <=> D-Proline (R01255, EC 5.1.1.4). Catalysed by proline racemase: KQH81_13615.
  alpha-D-Ribose 1-phosphate <=> D-Ribose 5-phosphate (R01057, EC 5.4.2.2, 5.4.2.7). Catalysed by phosphoglucomutase: KQH81_08940; phosphopentomutase: deoB (KQH81_14480).
  UMP <=> UTP. UTP + H2O <=> UMP + Diphosphate (R00662, EC 3.6.1.-). Catalysed by nucleoside triphosphate pyrophosphatase: KQH81_11250.
  UMP <=> Uridine. UMP + H2O <=> Uridine + Orthophosphate (R00963, EC 3.1.3.5). Catalysed by 5'/3'-nucleotidase: surE; 2',3'-cyclic-nucleotide 2'-phosphodiesterase / 3'-nucleotidase / 5'-nucleotidase: KQH81_12320.
  UMP <=> Uracil. UMP + Diphosphate <=> Uracil + 5-Phospho-alpha-D-ribose 1-diphosphate (R00966, EC 2.4.2.9). Catalysed by uracil phosphoribosyltransferase: upp (KQH81_13415); pyrimidine operon attenuation protein / uracil phosphoribosyltransferase: pyrR (KQH81_08790).
  UMP <=> Uridine. UTP + Uridine <=> UDP + UMP (R00967). Catalysed by uridine kinase: KQH81_04355, udk.
  UMP <=> Uridine. GTP + Uridine <=> GDP + UMP (R00968, EC 2.7.1.48). Catalysed by uridine kinase: KQH81_04355, udk.
  UMP <=> Uridine. ITP + Uridine <=> IDP + UMP (R00970). Catalysed by uridine kinase: KQH81_04355, udk.
  UMP <=> Uridine. dGTP + Uridine <=> dGDP + UMP (R01880). Catalysed by uridine kinase: KQH81_04355, udk.
  UMP <=> Uridine. dTTP + Uridine <=> dTDP + UMP (R02097). Catalysed by uridine kinase: KQH81_04355, udk.
  UMP <=> Uridine. dCTP + Uridine <=> dCDP + UMP (R02327). Catalysed by uridine kinase: KQH81_04355, udk.
  UMP <=> Uridine. dUTP + Uridine <=> dUDP + UMP (R02332). Catalysed by uridine kinase: KQH81_04355, udk.
  Thiamin diphosphate <=> Thiamin monophosphate. Thiamin diphosphate + H2O <=> Thiamin monophosphate + Orthophosphate (R00615, EC 3.6.1.-). Catalysed by ribosome biogenesis GTPase / thiamine phosphate phosphatase: rsgA.
  Thiamin diphosphate <=> Thiamin triphosphate. Thiamin diphosphate + ADP <=> Thiamin triphosphate + AMP (R11319, EC 2.7.4.3). Catalysed by adenylate kinase: KQH81_15450.
  1-Phosphatidyl-D-myo-inositol <=> Inositol 1-phosphate. 1-Phosphatidyl-D-myo-inositol + H2O <=> Inositol 1-phosphate + 1,2-Diacyl-sn-glycerol (R03332, EC 3.1.4.3). Catalysed by phospholipase C: KQH81_02160.
  5-Deoxy-D-glucuronate <=> 2-Deoxy-5-keto-D-gluconic acid (R08503, EC 5.3.1.30). Catalysed by 5-deoxy-glucuronate isomerase: KQH81_05300.
  meso-2,6-Diaminoheptanedioate <=> UDP-N-acetylmuramoyl-L-alanyl-gamma-D-glutamyl-meso-2,6-diaminopimelate. ATP + UDP-N-acetylmuramoyl-L-alanyl-D-glutamate + meso-2,6-Diaminoheptanedioate <=> ADP + Orthophosphate + UDP-N-acetylmuramoyl-L-alanyl-gamma-D-glutamyl-meso-2,6-diaminopimelate (R02788, EC 6.3.2.13). Catalysed by UDP-N-acetylmuramoyl-L-alanyl-D-glutamate--2,6-diaminopimelate ligase: KQH81_08860.
  UDP-N-acetylmuramoyl-L-alanyl-gamma-D-glutamyl-meso-2,6-diaminopimelate <=> UDP-N-acetylmuramoyl-L-alanyl-D-glutamyl-6-carboxy-L-lysyl-D-alanyl-D-alanine. ATP + UDP-N-acetylmuramoyl-L-alanyl-gamma-D-glutamyl-meso-2,6-diaminopimelate + D-Alanyl-D-alanine <=> ADP + Orthophosphate + UDP-N-acetylmuramoyl-L-alanyl-D-glutamyl-6-carboxy-L-lysyl-D-alanyl-D-alanine (R04617, EC 6.3.2.10). Catalysed by UDP-N-acetylmuramoyl-tripeptide--D-alanyl-D-alanine ligase: KQH81_08855.
  UDP-N-acetylmuramoyl-L-alanyl-D-glutamyl-6-carboxy-L-lysyl-D-alanyl-D-alanine <=> Undecaprenyl-diphospho-N-acetylmuramoyl-L-alanyl-D-glutamyl-meso-2,6-diaminopimeloyl-D-alanyl-D-alanine. UDP-N-acetylmuramoyl-L-alanyl-D-glutamyl-6-carboxy-L-lysyl-D-alanyl-D-alanine + di-trans,poly-cis-Undecaprenyl phosphate <=> UMP + Undecaprenyl-diphospho-N-acetylmuramoyl-L-alanyl-D-glutamyl-meso-2,6-diaminopimeloyl-D-alanyl-D-alanine (R05630, EC 2.7.8.13). Catalysed by phospho-N-acetylmuramoyl-pentapeptide-transferase: mraY (KQH81_08850).
  Undecaprenyl-diphospho-N-acetylmuramoyl-L-alanyl-D-glutamyl-meso-2,6-diaminopimeloyl-D-alanyl-D-alanine <=> Undecaprenyl-diphospho-N-acetylmuramoyl-(N-acetylglucosamine)-L-alanyl-D-glutamyl-meso-2,6-diaminopimeloyl-D-alanyl-D-alanine. Undecaprenyl-diphospho-N-acetylmuramoyl-L-alanyl-D-glutamyl-meso-2,6-diaminopimeloyl-D-alanyl-D-alanine + UDP-N-acetyl-alpha-D-glucosamine <=> Undecaprenyl-diphospho-N-acetylmuramoyl-(N-acetylglucosamine)-L-alanyl-D-glutamyl-meso-2,6-diaminopimeloyl-D-alanyl-D-alanine + UDP (R05032, EC 2.4.1.227). Catalysed by UDP-N-acetylglucosamine--N-acetylmuramyl-(pentapeptide) pyrophosphoryl-undecaprenol N-acetylglucosamine transferase: KQH81_06535.
  D-Glucuronolactone <=> D-Glucarate. D-Glucuronolactone + NAD+ + 2 H2O <=> D-Glucarate + NADH + H+ (R02957, EC 1.2.1.3). Catalysed by aldehyde dehydrogenase (NAD+): KQH81_14670.
  Indole-3-acetaldehyde <=> Indole-3-acetate. Indole-3-acetaldehyde + NAD+ + H2O <=> Indole-3-acetate + NADH + H+ (R02678, EC 1.2.1.3). Catalysed by aldehyde dehydrogenase (NAD+): KQH81_14670.
  3-Hydroxyanthranilate <=> Cinnavalininate. 2 3-Hydroxyanthranilate + 4 Oxygen <=> Cinnavalininate + 2 Superoxide + 2 Hydrogen peroxide + 2 H+ (R02670, EC 1.11.1.6). Catalysed by catalase: KQH81_16580.
  Nicotinate D-ribonucleotide <=> Nicotinate. Nicotinate D-ribonucleotide + Diphosphate + ADP + Orthophosphate <=> Nicotinate + 5-Phospho-alpha-D-ribose 1-diphosphate + ATP + H2O + H+ (R01724, EC 6.3.4.21). Catalysed by nicotinate phosphoribosyltransferase: KQH81_11755.
  Nicotinate D-ribonucleotide <=> Deamino-NAD+. Deamino-NAD+ + H2O <=> AMP + Nicotinate D-ribonucleotide (R03004, EC 3.6.1.22). Catalysed by NAD+ diphosphatase: KQH81_00940.
  Nicotinate D-ribonucleotide <=> Nicotinate D-ribonucleoside. Nicotinate D-ribonucleotide + H2O <=> Nicotinate D-ribonucleoside + Orthophosphate (R03346, EC 3.1.3.5). Catalysed by 5'/3'-nucleotidase: surE; 2',3'-cyclic-nucleotide 2'-phosphodiesterase / 3'-nucleotidase / 5'-nucleotidase: KQH81_12320.
  Nicotinate D-ribonucleoside <=> Nicotinate. Nicotinate D-ribonucleoside + Orthophosphate <=> Nicotinate + alpha-D-Ribose 1-phosphate + H+ (R02295, EC 2.4.2.1). Catalysed by purine-nucleoside phosphorylase: deoD.
  NAD+ <=> NADP+. ATP + NAD+ <=> ADP + NADP+ (R00104, EC 2.7.1.23). Catalysed by NAD+ kinase: KQH81_08440.
  NAD+ <=> Nicotinamide. NAD+ + Histone N6-acetyl-L-lysine + H2O <=> Nicotinamide + Histone-L-lysine + O-Acetyl-ADP-ribose + H+ (R10633, EC 2.3.1.286). Catalysed by NAD-dependent protein deacetylase/lipoamidase: KQH81_02335.
  NAD+ <=> Nicotinamide. NAD+ + Protein N6-acetyl-L-lysine + H2O <=> Nicotinamide + Protein lysine + O-Acetyl-ADP-ribose + H+ (R10634, EC 2.3.1.286). Catalysed by NAD-dependent protein deacetylase/lipoamidase: KQH81_02335.
  dGDP <=> dGTP. dGTP + Pyruvate <=> dGDP + Phosphoenolpyruvate (R01858, EC 2.7.1.40). Catalysed by pyruvate kinase: pyk, KQH81_12170.
  dGDP <=> dGMP. ATP + dGMP <=> ADP + dGDP (R02090, EC 2.7.4.8). Catalysed by guanylate kinase: gmk.
  dCDP <=> dCMP. ATP + dCMP <=> ADP + dCDP (R01665, EC 2.7.4.25). Catalysed by CMP/dCMP kinase: cmk.
  4-Methyl-2-oxopentanoate <=> L-Leucine. L-Leucine + H2O + NAD+ <=> 4-Methyl-2-oxopentanoate + Ammonia + NADH + H+ (R01088, EC 1.4.1.9). Catalysed by leucine dehydrogenase: KQH81_06260.
  L-Alanine <=> Pyruvate. L-Alanine + NAD+ + H2O <=> Pyruvate + Ammonia + NADH + H+ (R00396, EC 1.4.1.1). Catalysed by alanine dehydrogenase: ald (KQH81_14810).
  L-Alanine <=> L-Aspartate. L-Aspartate <=> L-Alanine + CO2 (R00397, EC 4.1.1.12). Catalysed by aspartate 4-decarboxylase: aspD.
  L-Alanine <=> D-Alanine (R00401, EC 5.1.1.1). Catalysed by alanine racemase: alr (KQH81_02940).
  Formate <=> Oxalate. Oxalate <=> Formate + CO2 (R00522, EC 4.1.1.2). Catalysed by oxalate decarboxylase: KQH81_10080.
  L-Citrulline <=> L-Arginine. L-Arginine + H2O <=> L-Citrulline + Ammonia (R00552, EC 3.5.3.6). Catalysed by arginine deiminase: arcA (KQH81_00620).
  Indole <=> L-Tryptophan. L-Tryptophan + H2O <=> Indole + Pyruvate + Ammonia (R00673, EC 4.1.99.1). Catalysed by tryptophanase: KQH81_10115.
  Pyridoxamine phosphate <=> Pyridoxamine. ATP + Pyridoxamine <=> ADP + Pyridoxamine phosphate (R02493, EC 2.7.1.35). Catalysed by pyridoxine kinase: KQH81_10035.
  2-Dehydro-3-deoxy-D-gluconate <=> (4S)-4,6-Dihydroxy-2,5-dioxohexanoate. 2-Dehydro-3-deoxy-D-gluconate + NAD+ <=> (4S)-4,6-Dihydroxy-2,5-dioxohexanoate + NADH + H+ (R01542, EC 1.1.1.127). Catalysed by 2-dehydro-3-deoxy-D-gluconate 5-dehydrogenase: KQH81_05305.
  O-Phospho-L-serine <=> L-Cysteine. O-Phospho-L-serine + Hydrogen sulfide <=> L-Cysteine + Orthophosphate (R07274, EC 2.5.1.47). Catalysed by cysteine synthase: cysK.
  Thymine <=> Thymidine. Thymidine + Orthophosphate <=> Thymine + 2-Deoxy-D-ribose 1-phosphate (R01570, EC 2.4.2.2). Catalysed by pyrimidine-nucleoside phosphorylase: KQH81_08405.
  Thymidine <=> dTMP. ATP + Thymidine <=> ADP + dTMP (R01567, EC 2.7.1.21). Catalysed by thymidine kinase: KQH81_13455.
  dTTP <=> dTMP. dTTP + H2O <=> dTMP + Diphosphate (R11323, EC 3.6.1.-). Catalysed by nucleoside triphosphate pyrophosphatase: KQH81_11250.
  Thymidine <=> dTMP. dTMP + H2O <=> Thymidine + Orthophosphate (R01569, EC 3.1.3.5). Catalysed by 5'/3'-nucleotidase: surE; 2',3'-cyclic-nucleotide 2'-phosphodiesterase / 3'-nucleotidase / 5'-nucleotidase: KQH81_12320.
  7,8-Diaminononanoate <=> 8-Amino-7-(carboxyamino)nonanoate. 7,8-Diaminononanoate + CO2 <=> 8-Amino-7-(carboxyamino)nonanoate (R12933, EC 6.3.3.3). Catalysed by dethiobiotin synthetase: bioD.
  Biotin <=> Biotinyl-5'-AMP. ATP + Biotin <=> Diphosphate + Biotinyl-5'-AMP (R01074, EC 6.3.4.15). Catalysed by BirA family transcriptional regulator, biotin operon repressor / biotin---[acetyl-CoA-carboxylase] ligase: KQH81_06370.
  Biotinyl-5'-AMP <=> Holo-[carboxylase]. Biotinyl-5'-AMP + Apo-[carboxylase] <=> AMP + Holo-[carboxylase] (R05145, EC 6.3.4.15). Catalysed by BirA family transcriptional regulator, biotin operon repressor / biotin---[acetyl-CoA-carboxylase] ligase: KQH81_06370.
  Allantoate <=> (S)-Ureidoglycine. Allantoate + H2O <=> (S)-Ureidoglycine + Ammonia + CO2 (R02423, EC 3.5.3.9). Catalysed by allantoate deiminase: allC (KQH81_03490), KQH81_03500.
  (S)-Ureidoglycine <=> (S)-Ureidoglycolate. (S)-Ureidoglycine + H2O <=> (S)-Ureidoglycolate + Ammonia (R05554, EC 3.5.3.26). Catalysed by (S)-ureidoglycine aminohydrolase: KQH81_03495.
  HCO3- <=> CO2. HCO3- + H+ <=> CO2 + H2O (R10092, EC 4.2.1.1). Catalysed by carbonic anhydrase: KQH81_09300.
  Maltose <=> D-Glucose. Amylose + n D-Glucose <=> n Maltose (R05196, EC 2.4.1.25). Catalysed by 4-alpha-glucanotransferase: malQ.
  S-Adenosyl-L-homocysteine <=> S-Inosyl-L-homocysteine. S-Adenosyl-L-homocysteine + H2O <=> S-Inosyl-L-homocysteine + Ammonia (R00193, EC 3.5.4.28). Catalysed by 5-methylthioadenosine/S-adenosylhomocysteine deaminase: KQH81_14765.
  Tetrahydrobiopterin <=> 7,8-Dihydrobiopterin. Tetrahydrobiopterin + NADP+ <=> 7,8-Dihydrobiopterin + NADPH + H+ (R11765, EC 1.5.1.3). Catalysed by dihydrofolate reductase: KQH81_01275.
  L-Ornithine <=> L-Proline. L-Ornithine <=> L-Proline + Ammonia (R00671, EC 4.3.1.12). Catalysed by ornithine cyclodeaminase: KQH81_04965.
  Trimethylamine <=> Betaine. Acetyl phosphate + Trimethylamine + Thioredoxin disulfide + H2O <=> Betaine + Orthophosphate + Thioredoxin (R07228, EC 1.21.4.4). Catalysed by glycine/sarcosine/betaine reductase complex component C subunit alpha: KQH81_04760.
  Propanoate <=> Propanoyl-CoA. Acetyl-CoA + Propanoate <=> Acetate + Propanoyl-CoA (R00928, EC 2.8.3.1). Catalysed by propionate CoA-transferase: KQH81_02180.
  Propanoate <=> Propanoyl phosphate. ATP + Propanoate <=> ADP + Propanoyl phosphate (R01353, EC 2.7.2.1). Catalysed by acetate kinase: KQH81_07725.
  D-Galactosamine 6-phosphate <=> D-Tagatose 6-phosphate. D-Galactosamine 6-phosphate + H2O <=> D-Tagatose 6-phosphate + Ammonia (R08365, EC 3.5.99.-). Catalysed by D-galactosamine 6-phosphate deaminase/isomerase: KQH81_00220.
  D-Tagatose 6-phosphate <=> D-Tagatose 1,6-bisphosphate. D-Tagatose 6-phosphate + ATP <=> D-Tagatose 1,6-bisphosphate + ADP (R03236, EC 2.7.1.11, 2.7.1.144). Catalysed by 6-phosphofructokinase 1: pfkA; tagatose 6-phosphate kinase: pfkB (KQH81_09615); ATP-dependent phosphofructokinase / diphosphate-dependent phosphofructokinase: KQH81_04195, KQH81_06320.
  D-Tagatose 1,6-bisphosphate <=> D-Glyceraldehyde 3-phosphate. D-Tagatose 1,6-bisphosphate <=> Glycerone phosphate + D-Glyceraldehyde 3-phosphate (R01069, EC 4.1.2.40). Catalysed by tagatose 1,6-diphosphate aldolase GatY/KbaY: KQH81_00445, KQH81_09620.
  D-Tagatose 6-phosphate <=> D-Tagatose 1,6-bisphosphate. CTP + D-Tagatose 6-phosphate <=> CDP + D-Tagatose 1,6-bisphosphate (R03237, EC 2.7.1.11). Catalysed by 6-phosphofructokinase 1: pfkA.
  D-Tagatose 6-phosphate <=> D-Tagatose 1,6-bisphosphate. UTP + D-Tagatose 6-phosphate <=> UDP + D-Tagatose 1,6-bisphosphate (R03238, EC 2.7.1.11). Catalysed by 6-phosphofructokinase 1: pfkA.
  D-Tagatose 6-phosphate <=> D-Tagatose 1,6-bisphosphate. ITP + D-Tagatose 6-phosphate <=> IDP + D-Tagatose 1,6-bisphosphate (R03239, EC 2.7.1.11). Catalysed by 6-phosphofructokinase 1: pfkA.
